folate transformations I in an organism or community that the file does not name
Subsystem of agita_genomic (mishakula-group/Dechloromonas_agitata_GSM), a genome-scale metabolic model of an organism or community that the file does not name. It holds 9 reactions and 4 genes.

1. 5-Methyltetrahydrofolate:L-homocysteine S-methyltransferase (METS), EC 2.1.1.13
   Homocysteine-c0 + 5-Methyltetrahydrofolate-c0 -> L-Methionine-c0 + Tetrahydrofolate  (cytosol)
   Genes: NZ_KI912532_1_830171_833677
   KEGG R00946; MetaNetX MNXR101481

2. Formate:tetrahydrofolate ligase (ADP-forming) (FTHFLi), EC 6.3.4.3
   ATP-c0 + Formate-c0 + Tetrahydrofolate -> Phosphate-c0 + ADP-c0 + 10-Formyltetrahydrofolate-c0  (cytosol)
   KEGG R00943; MetaNetX MNXR99672

3. 10-Formyltetrahydrofolate amidohydrolase (FTHFD), EC 3.5.1.10
   H2O-c0 + 10-Formyltetrahydrofolate-c0 -> H+-c0 + Formate-c0 + Tetrahydrofolate  (cytosol)
   Genes: NZ_KI912532_1_820692_821513
   KEGG R00944; MetaNetX MNXR99669

4. 5,10-Methylenetetrahydrofolate:glycine hydroxymethyltransferase (GHMT), EC 2.1.2.1
   H2O-c0 + Glycine-c0 + 5-10-Methylenetetrahydrofolate <-> L-Serine-c0 + Tetrahydrofolate  (cytosol)
   Genes: NZ_KI912532_1_1529234_1530475
   KEGG R00945; MetaNetX MNXR100142

5. 5,10-methylenetetrahydromethanopterin:glycine hydroxymethyltransferase (rxn15964_c0), EC 2.1.2.1
   L-Serine-c0 + H4MPT-c0 -> H2O-c0 + Glycine-c0 + 5,10-Methylenetetrahydromethanopterin  (cytosol)
   Genes: NZ_KI912532_1_1529234_1530475 Closed in the default model.

6. 5,10-Methenyltetrahydrofolate 5-hydrolase (decyclizing) (MTHFC), EC 3.5.4.9
   H2O-c0 + 5-10-Methenyltetrahydrofolate-c0 <-> H+-c0 + 10-Formyltetrahydrofolate-c0  (cytosol)
   Genes: NZ_KI912532_1_446050_445202
   KEGG R01655; MetaNetX MNXR101748

7. 5,10-methylenetetrahydrofolate:NADP+ oxidoreductase (MTHFD), EC 1.5.1.5
   NADP-c0 + 5-10-Methylenetetrahydrofolate <-> NADPH-c0 + 5-10-Methenyltetrahydrofolate-c0  (cytosol)
   Genes: NZ_KI912532_1_446050_445202
   KEGG R01220; MetaNetX MNXR101749

8. 5-Formyltetrahydrofolate cyclo-ligase (ADP-forming) (FTCL), EC 6.3.3.2
   ATP-c0 + 5-Formyltetrahydrofolate-c0 -> Phosphate-c0 + ADP-c0 + 5-10-Methenyltetrahydrofolate-c0  (cytosol)
   KEGG R02301; MetaNetX MNXR99668

9. 5-methyltetrahydropteroyltri-L-glutamate:L-selenohomocysteine Se-methyltransferase (rxn16206_c0), EC 2.1.1.13
   5-Methyltetrahydropteroyltri-L-glutamate-c0 + Selenohomocysteine-c0 <-> Tetrahydropteroyltri-L-glutamate-c0 + Selenomethionine-c0  (cytosol)
   Genes: NZ_KI912532_1_830171_833677

Genes: NZ_KI912532_1_820692_821513, NZ_KI912532_1_1529234_1530475, NZ_KI912532_1_830171_833677, NZ_KI912532_1_446050_445202